Metabolic pathways - Microbacterium maritypicum (part 2 of 6)
KEGG pathway mliq01100
Organism: Microbacterium maritypicum (Prokaryotes > Bacteria > Actinomycetota > Microbacterium)
Genes are placed on KEGG's reference pathway by orthology. The organism may not use every step.

Shikimate pathway, phosphoenolpyruvate + erythrose-4P => chorismate (module M00022, complete in this genome)
(3) 3-Dehydroquinate <=> 3-Dehydroshikimate. 3-Dehydroquinate <=> 3-Dehydroshikimate + H2O (R03084, EC 4.2.1.10). Catalysed by 3-dehydroquinate dehydratase II: aroQ (NMQ05_08790).
(4) 3-Dehydroshikimate <=> Shikimate. Shikimate + NADP+ <=> 3-Dehydroshikimate + NADPH + H+ (R02413, EC 1.1.1.25). Catalysed by shikimate dehydrogenase: NMQ05_00250.
(5) Shikimate <=> Shikimate 3-phosphate. ATP + Shikimate <=> ADP + Shikimate 3-phosphate (R02412, EC 2.7.1.71). Catalysed by shikimate kinase: NMQ05_08780.
(6) Shikimate 3-phosphate <=> 5-O-(1-Carboxyvinyl)-3-phosphoshikimate. Phosphoenolpyruvate + Shikimate 3-phosphate <=> Orthophosphate + 5-O-(1-Carboxyvinyl)-3-phosphoshikimate (R03460, EC 2.5.1.19). Catalysed by 3-phosphoshikimate 1-carboxyvinyltransferase: aroA (NMQ05_11205).
(7) 5-O-(1-Carboxyvinyl)-3-phosphoshikimate <=> Chorismate. 5-O-(1-Carboxyvinyl)-3-phosphoshikimate <=> Chorismate + Orthophosphate (R01714, EC 4.2.3.5). Catalysed by chorismate synthase: aroC (NMQ05_08775).

UDP-MurNAc biosynthesis, Fru-6P => UDP-MurNAc (module M00995, complete in this genome)
(1) D-Fructose 6-phosphate <=> D-Glucosamine 6-phosphate. L-Glutamine + D-Fructose 6-phosphate <=> L-Glutamate + D-Glucosamine 6-phosphate (R00768, EC 2.6.1.16). Catalysed by glutamine---fructose-6-phosphate transaminase (isomerizing): glmS (NMQ05_04870).
(2) D-Glucosamine 6-phosphate <=> alpha-D-Glucosamine 1-phosphate. alpha-D-Glucosamine 1-phosphate <=> D-Glucosamine 6-phosphate (R02060, EC 5.4.2.10). Catalysed by phosphoglucosamine mutase: glmM (NMQ05_04850).
(3) alpha-D-Glucosamine 1-phosphate <=> N-Acetyl-alpha-D-glucosamine 1-phosphate. Acetyl-CoA + alpha-D-Glucosamine 1-phosphate <=> CoA + N-Acetyl-alpha-D-glucosamine 1-phosphate (R05332, EC 2.3.1.157). Catalysed by bifunctional UDP-N-acetylglucosamine pyrophosphorylase / glucosamine-1-phosphate N-acetyltransferase: glmU (NMQ05_05995).
(4) N-Acetyl-alpha-D-glucosamine 1-phosphate <=> UDP-N-acetyl-alpha-D-glucosamine. UTP + N-Acetyl-alpha-D-glucosamine 1-phosphate <=> Diphosphate + UDP-N-acetyl-alpha-D-glucosamine (R00416, EC 2.7.7.23). Catalysed by bifunctional UDP-N-acetylglucosamine pyrophosphorylase / glucosamine-1-phosphate N-acetyltransferase: glmU.
(5) UDP-N-acetyl-alpha-D-glucosamine <=> UDP-N-acetyl-3-(1-carboxyvinyl)-D-glucosamine. Phosphoenolpyruvate + UDP-N-acetyl-alpha-D-glucosamine <=> UDP-N-acetyl-3-(1-carboxyvinyl)-D-glucosamine + Orthophosphate (R00660, EC 2.5.1.7). Catalysed by UDP-N-acetylglucosamine 1-carboxyvinyltransferase: murA (NMQ05_09850).
(6) UDP-N-acetyl-3-(1-carboxyvinyl)-D-glucosamine <=> UDP-N-acetylmuramate. UDP-N-acetylmuramate + NAD+ <=> UDP-N-acetyl-3-(1-carboxyvinyl)-D-glucosamine + NADH + H+ (R03191, EC 1.3.1.98). Catalysed by UDP-N-acetylmuramate dehydrogenase: NMQ05_14410. Alternatively: UDP-N-acetylmuramate + NADP+ <=> UDP-N-acetyl-3-(1-carboxyvinyl)-D-glucosamine + NADPH + H+ (R03192, EC 1.3.1.98). Catalysed by UDP-N-acetylmuramate dehydrogenase: NMQ05_14410.

Glyoxylate cycle (module M00012, complete in this genome)
(1) Acetyl-CoA + Oxaloacetate <=> Citrate. Reaction R00351 (NMQ05_11780, NMQ05_15980), as in step 1 of module M00009.
(2) Citrate <=> cis-Aconitate. Reaction R01325 (NMQ05_08455), as in step 2 of module M00009.
(3) cis-Aconitate <=> Isocitrate. Reaction R01900 (NMQ05_08455), as in step 2 of module M00009.
(4) Isocitrate <=> Glyoxylate. Isocitrate <=> Succinate + Glyoxylate (R00479, EC 4.1.3.1). Catalysed by isocitrate/methylisocitrate lyase: aceA.
(5) Acetyl-CoA + Glyoxylate <=> (S)-Malate. (S)-Malate + CoA <=> Acetyl-CoA + H2O + Glyoxylate (R00472, EC 2.3.3.9). Catalysed by malate synthase: aceB (NMQ05_14375).
(6) (S)-Malate <=> Oxaloacetate. Reaction R00342 (NMQ05_02640), as in step 10 of module M00009.

Pyrimidine deoxyribonucleotide biosynthesis, UDP => dTTP (module M00938, complete in this genome)
(1) UDP <=> dUDP. Reaction R02018 (nrdE, nrdF), as in step 7 of module M00053.
(2) dUDP <=> dUTP. Reaction R02331 (ndk), as in step 8 of module M00053.
(3) dUTP <=> dUMP. dUTP + H2O <=> dUMP + Diphosphate (R02100, EC 3.6.1.23). Catalysed by dUTP diphosphatase: dut (NMQ05_08440).
(4) dUMP <=> dTMP. dUMP + 5,10-Methylenetetrahydrofolate <=> Dihydrofolate + dTMP (R02101, EC 2.1.1.45). Catalysed by thymidylate synthase: NMQ05_10325.
(5) dTMP <=> dTDP. ATP + dTMP <=> ADP + dTDP (R02094, EC 2.7.4.9). Catalysed by dTMP kinase: tmk (NMQ05_13860).
(6) dTDP <=> dTTP. ATP + dTDP <=> ADP + dTTP (R02093, EC 2.7.4.6). Catalysed by nucleoside-diphosphate kinase: ndk.

Ornithine-ammonia cycle (module M00978, complete in this genome)
(1) Ammonia <=> L-Glutamine. ATP + L-Glutamate + Ammonia <=> ADP + Orthophosphate + L-Glutamine (R00253, EC 6.3.1.2). Catalysed by glutamine synthetase: glnA (NMQ05_08310), glnA (NMQ05_08330), NMQ05_13330, NMQ05_14990.
(2) L-Glutamine <=> Carbamoyl phosphate. 2 ATP + L-Glutamine + HCO3- + H2O <=> 2 ADP + Orthophosphate + L-Glutamate + Carbamoyl phosphate (R00575, EC 6.3.5.5). Catalysed by carbamoyl-phosphate synthase large subunit: NMQ05_05265, carB (NMQ05_08840); carbamoyl-phosphate synthase small subunit: carA (NMQ05_08835).
(3) Carbamoyl phosphate <=> L-Citrulline. Carbamoyl phosphate + L-Ornithine <=> Orthophosphate + L-Citrulline (R01398, EC 2.1.3.3). Catalysed by ornithine carbamoyltransferase: argF (NMQ05_06695).
(4) L-Citrulline <=> N-(L-Arginino)succinate. ATP + L-Citrulline + L-Aspartate <=> AMP + Diphosphate + N-(L-Arginino)succinate (R01954, EC 6.3.4.5). Catalysed by argininosuccinate synthase: argG (NMQ05_00350).
(5) N-(L-Arginino)succinate <=> L-Arginine. N-(L-Arginino)succinate <=> Fumarate + L-Arginine (R01086, EC 4.3.2.1). Catalysed by argininosuccinate lyase: argH (NMQ05_06700).
(6) L-Arginine <=> CO2 + Ammonia. L-Arginine + 2 H2O <=> L-Ornithine + CO2 + 2 Ammonia (R13308, EC 3.5.3.27). Catalysed by arginine dihydrolase: NMQ05_15885.

Ornithine biosynthesis, glutamate => ornithine (module M00028, complete in this genome)
(1) L-Glutamate <=> N-Acetyl-L-glutamate. Acetyl-CoA + L-Glutamate <=> CoA + N-Acetyl-L-glutamate (R00259, EC 2.3.1.1). Catalysed by amino-acid N-acetyltransferase: NMQ05_15685; glutamate N-acetyltransferase / amino-acid N-acetyltransferase: argJ (NMQ05_06680).
(2) N-Acetyl-L-glutamate <=> N-Acetyl-L-glutamate 5-phosphate. ATP + N-Acetyl-L-glutamate <=> ADP + N-Acetyl-L-glutamate 5-phosphate (R02649, EC 2.7.2.8). Catalysed by acetylglutamate kinase: argB (NMQ05_06685).
(3) N-Acetyl-L-glutamate 5-phosphate <=> N-Acetyl-L-glutamate 5-semialdehyde. N-Acetyl-L-glutamate 5-semialdehyde + Orthophosphate + NADP+ <=> N-Acetyl-L-glutamate 5-phosphate + NADPH + H+ (R03443, EC 1.2.1.38). Catalysed by N-acetyl-gamma-glutamyl-phosphate reductase: argC (NMQ05_06675).
(4) N-Acetyl-L-glutamate 5-semialdehyde <=> N-Acetylornithine. N-Acetylornithine + 2-Oxoglutarate <=> N-Acetyl-L-glutamate 5-semialdehyde + L-Glutamate (R02283, EC 2.6.1.11). Catalysed by acetylornithine/N-succinyldiaminopimelate aminotransferase: NMQ05_06690.
(5) N-Acetylornithine <=> L-Ornithine. N-Acetylornithine + L-Glutamate <=> L-Ornithine + N-Acetyl-L-glutamate (R02282, EC 2.3.1.35). Catalysed by glutamate N-acetyltransferase / amino-acid N-acetyltransferase: argJ.

Guanine ribonucleotide biosynthesis, IMP => GDP,GTP (module M00050, complete in this genome)
(1) IMP <=> Xanthosine 5'-phosphate. IMP + NAD+ + H2O <=> Xanthosine 5'-phosphate + NADH + H+ (R01130, EC 1.1.1.205). Catalysed by IMP dehydrogenase: guaB (NMQ05_05245), NMQ05_05310.
(2) Xanthosine 5'-phosphate <=> GMP. ATP + Xanthosine 5'-phosphate + Ammonia <=> AMP + Diphosphate + GMP (R01230, EC 6.3.5.2). Catalysed by GMP synthase (glutamine-hydrolysing): guaA (NMQ05_05355), NMQ05_15070. Alternatively: ATP + Xanthosine 5'-phosphate + L-Glutamine + H2O <=> AMP + Diphosphate + GMP + L-Glutamate (R01231, EC 6.3.5.2). Catalysed by GMP synthase (glutamine-hydrolysing): guaA, NMQ05_15070.
(3) GMP <=> GDP. ATP + GMP <=> ADP + GDP (R00332, EC 2.7.4.8). Catalysed by guanylate kinase: gmk (NMQ05_08850).
(4) GDP <=> GTP. ATP + GDP <=> ADP + GTP (R00330, EC 2.7.4.6). Catalysed by nucleoside-diphosphate kinase: ndk.

Pyrimidine ribonucleotide biosynthesis, UMP => UDP/UTP,CDP/CTP (module M00052, complete in this genome)
(1) UMP <=> UDP. ATP + UMP <=> ADP + UDP (R00158, EC 2.7.4.22). Catalysed by uridylate kinase: pyrH (NMQ05_09590).
(2) UDP <=> UTP. ATP + UDP <=> ADP + UTP (R00156, EC 2.7.4.6). Catalysed by nucleoside-diphosphate kinase: ndk.
(3) UTP <=> CTP. ATP + UTP + Ammonia <=> ADP + Orthophosphate + CTP (R00571, EC 6.3.4.2). Catalysed by CTP synthase: NMQ05_06785. Alternatively: ATP + UTP + L-Glutamine + H2O <=> ADP + Orthophosphate + CTP + L-Glutamate (R00573, EC 6.3.4.2). Catalysed by CTP synthase: NMQ05_06785.
(4) CTP <=> CDP. ATP + CDP <=> ADP + CTP (R00570, EC 2.7.4.6). Catalysed by nucleoside-diphosphate kinase: ndk.

NAD biosynthesis, aspartate => quinolinate => NAD (module M00115, complete in this genome)
(1) L-Aspartate <=> Iminoaspartate. L-Aspartate + Oxygen <=> Iminoaspartate + Hydrogen peroxide (R00481, EC 1.4.3.16). Catalysed by L-aspartate oxidase: nadB (NMQ05_11915).
(2) Iminoaspartate <=> Quinolinate. Quinolinate + 2 H2O + Orthophosphate <=> Iminoaspartate + Glycerone phosphate (R04292, EC 2.5.1.72). Catalysed by quinolinate synthase: nadA (NMQ05_11910).
(3) Quinolinate <=> Nicotinate D-ribonucleotide. Nicotinate D-ribonucleotide + Diphosphate + CO2 <=> Quinolinate + 5-Phospho-alpha-D-ribose 1-diphosphate (R03348, EC 2.4.2.19). Catalysed by nicotinate-nucleotide pyrophosphorylase (carboxylating): nadC (NMQ05_11920).
(4) Nicotinate D-ribonucleotide <=> Deamino-NAD+. ATP + Nicotinate D-ribonucleotide <=> Diphosphate + Deamino-NAD+ (R03005, EC 2.7.7.18). Catalysed by nicotinate-nucleotide adenylyltransferase: nadD (NMQ05_07700).
(5) Deamino-NAD+ <=> NAD+. ATP + Deamino-NAD+ + Ammonia <=> AMP + Diphosphate + NAD+ (R00189, EC 6.3.1.5). Catalysed by NAD+ synthase: nadE (NMQ05_03580).

Coenzyme A biosynthesis, pantothenate => CoA (module M00120, complete in this genome)
(1) Pantothenate <=> D-4'-Phosphopantothenate. ATP + Pantothenate <=> ADP + D-4'-Phosphopantothenate (R03018, EC 2.7.1.33). Catalysed by type I pantothenate kinase: coaA (NMQ05_04865).
(2) D-4'-Phosphopantothenate <=> (R)-4'-Phosphopantothenoyl-L-cysteine. CTP + D-4'-Phosphopantothenate + L-Cysteine <=> CMP + Diphosphate + (R)-4'-Phosphopantothenoyl-L-cysteine (R04231, EC 6.3.2.5). Catalysed by phosphopantothenoylcysteine decarboxylase / phosphopantothenate---cysteine ligase: coaBC (NMQ05_16660).
(3) (R)-4'-Phosphopantothenoyl-L-cysteine <=> Pantetheine 4'-phosphate. (R)-4'-Phosphopantothenoyl-L-cysteine <=> Pantetheine 4'-phosphate + CO2 (R03269, EC 4.1.1.36). Catalysed by phosphopantothenoylcysteine decarboxylase / phosphopantothenate---cysteine ligase: coaBC.
(4) Pantetheine 4'-phosphate <=> Dephospho-CoA. ATP + Pantetheine 4'-phosphate <=> Diphosphate + Dephospho-CoA (R03035, EC 2.7.7.3). Catalysed by pantetheine-phosphate adenylyltransferase: coaD (NMQ05_09810).
(5) Dephospho-CoA <=> CoA. ATP + Dephospho-CoA <=> ADP + CoA (R00130, EC 2.7.1.24). Catalysed by dephospho-CoA kinase: coaE (NMQ05_07395).

GABA (gamma-Aminobutyrate) shunt (module M00027, complete in this genome)
(1) L-Glutamate <=> 4-Aminobutanoate. L-Glutamate <=> 4-Aminobutanoate + CO2 (R00261, EC 4.1.1.15). Catalysed by glutamate decarboxylase: NMQ05_10965.
(2) 4-Aminobutanoate <=> Succinate semialdehyde. 4-Aminobutanoate + 2-Oxoglutarate <=> Succinate semialdehyde + L-Glutamate (R01648, EC 2.6.1.19). Catalysed by 4-aminobutyrate aminotransferase / (S)-3-amino-2-methylpropionate transaminase / 5-aminovalerate transaminase: gabT (NMQ05_14315).
(3) Succinate semialdehyde <=> Succinate. Succinate semialdehyde + NAD+ + H2O <=> Succinate + NADH + H+ (R00713, EC 1.2.1.16). Catalysed by succinate-semialdehyde dehydrogenase / glutarate-semialdehyde dehydrogenase: NMQ05_12385, NMQ05_14290, NMQ05_14295. Alternatively: Succinate semialdehyde + NADP+ + H2O <=> Succinate + NADPH + H+ (R00714, EC 1.2.1.16, 1.2.1.79). Catalysed by succinate-semialdehyde dehydrogenase / glutarate-semialdehyde dehydrogenase: NMQ05_12385, NMQ05_14290, NMQ05_14295.

Adenine ribonucleotide biosynthesis, IMP => ADP,ATP (module M00049, complete in this genome)
(1) IMP <=> N6-(1,2-Dicarboxyethyl)-AMP. GTP + IMP + L-Aspartate <=> GDP + Orthophosphate + N6-(1,2-Dicarboxyethyl)-AMP (R01135, EC 6.3.4.4). Catalysed by adenylosuccinate synthase: NMQ05_00465.
(2) N6-(1,2-Dicarboxyethyl)-AMP <=> AMP. N6-(1,2-Dicarboxyethyl)-AMP <=> Fumarate + AMP (R01083, EC 4.3.2.2). Catalysed by adenylosuccinate lyase: purB.
(3) AMP <=> ADP. ATP + AMP <=> 2 ADP (R00127, EC 2.7.4.3). Catalysed by adenylate kinase: NMQ05_14495.
(4) ADP <=> ATP. ATP + NDP <=> ADP + Nucleoside triphosphate (R00331, EC 2.7.4.6). Catalysed by nucleoside-diphosphate kinase: ndk.

Histidine degradation, histidine => N-formiminoglutamate => glutamate (module M00045, complete in this genome)
(1) L-Histidine <=> Urocanate. L-Histidine <=> Urocanate + Ammonia (R01168, EC 4.3.1.3). Catalysed by histidine ammonia-lyase: hutH (NMQ05_01125).
(2) Urocanate <=> 4-Imidazolone-5-propanoate. 4-Imidazolone-5-propanoate <=> Urocanate + H2O (R02914, EC 4.2.1.49). Catalysed by urocanate hydratase: NMQ05_01130.
(3) 4-Imidazolone-5-propanoate <=> N-Formimino-L-glutamate. 4-Imidazolone-5-propanoate + H2O <=> N-Formimino-L-glutamate (R02288, EC 3.5.2.7). Catalysed by imidazolonepropionase: hutI (NMQ05_01135).
(4) N-Formimino-L-glutamate <=> N-Formyl-L-glutamate. Reaction R02286. No gene is listed for this step.
(5) N-Formyl-L-glutamate <=> L-Glutamate. Reaction R00525. No gene is listed for this step.
- Alternative to steps 4-5: N-Formimino-L-glutamate <=> L-Glutamate. N-Formimino-L-glutamate + H2O <=> L-Glutamate + Formamide (R02285, EC 3.5.3.8). Catalysed by formiminoglutamase: NMQ05_13350.

UDP-Glc biosynthesis, Glc => UDP-Glc (module M00549, complete in this genome)
(1) alpha-D-Glucose <=> alpha-D-Glucose 6-phosphate. Reaction R01786 (NMQ05_16565, NMQ05_00585, NMQ05_05585, NMQ05_10085, NMQ05_17655), as in step 1 of module M00001. Alternatively: Reaction R02189 (NMQ05_08300), as in step 1 of module M00001.
(2) alpha-D-Glucose 6-phosphate <=> D-Glucose 1-phosphate. D-Glucose 1-phosphate <=> alpha-D-Glucose 6-phosphate (R00959, EC 5.4.2.2). Catalysed by phosphoglucomutase: pgm (NMQ05_15750).
(3) D-Glucose 1-phosphate <=> UDP-glucose. UTP + D-Glucose 1-phosphate <=> Diphosphate + UDP-glucose (R00289, EC 2.7.7.9). Catalysed by UTP--glucose-1-phosphate uridylyltransferase: galU (NMQ05_13390).

Glycine cleavage system (module M00621, complete in this genome)
(1) Glycine + Lipoylprotein <=> [Protein]-S8-aminomethyldihydrolipoyllysine + CO2 (R03425, EC 1.4.4.2). Catalysed by glycine cleavage system P protein (glycine dehydrogenase): gcvP (NMQ05_11865); glycine cleavage system P protein (glycine dehydrogenase) subunit 1: gcvPA (NMQ05_01400); glycine cleavage system P protein (glycine dehydrogenase) subunit 2: gcvPB (NMQ05_01405).
(2) [Protein]-S8-aminomethyldihydrolipoyllysine + Tetrahydrofolate <=> Dihydrolipoylprotein + 5,10-Methylenetetrahydrofolate + Ammonia (R04125, EC 2.1.2.10). Catalysed by glycine cleavage system T protein (aminomethyltransferase): NMQ05_11875.
(3) Dihydrolipoylprotein <=> Lipoylprotein. Dihydrolipoylprotein + NAD+ <=> Lipoylprotein + NADH + H+ (R03815, EC 1.8.1.4). Catalysed by dihydrolipoyl dehydrogenase: lpdA.
(4) From the substrate of step 2: Glycine + Tetrahydrofolate <=> Ammonia + 5,10-Methylenetetrahydrofolate. Glycine + Tetrahydrofolate + NAD+ <=> 5,10-Methylenetetrahydrofolate + Ammonia + CO2 + NADH + H+ (R01221, EC 1.4.1.27). Catalysed by glycine cleavage system P protein (glycine dehydrogenase): gcvP; glycine cleavage system P protein (glycine dehydrogenase) subunit 1: gcvPA; glycine cleavage system P protein (glycine dehydrogenase) subunit 2: gcvPB; dihydrolipoyl dehydrogenase: lpdA; glycine cleavage system T protein (aminomethyltransferase): NMQ05_11875; glycine cleavage system H protein: gcvH (NMQ05_11870).

Galactose degradation, Leloir pathway, galactose => alpha-D-glucose-1P (module M00632, complete in this genome)
(1) D-Galactose <=> alpha-D-Galactose (R10619, EC 5.1.3.3). Catalysed by aldose 1-epimerase: NMQ05_02260.
(2) alpha-D-Galactose <=> alpha-D-Galactose 1-phosphate. ATP + alpha-D-Galactose <=> ADP + alpha-D-Galactose 1-phosphate (R01092, EC 2.7.1.6). Catalysed by galactokinase: galK (NMQ05_15770).
(3) alpha-D-Galactose 1-phosphate + UDP-glucose <=> UDP-alpha-D-galactose + D-Glucose 1-phosphate. UDP-glucose + alpha-D-Galactose 1-phosphate <=> D-Glucose 1-phosphate + UDP-alpha-D-galactose (R00955, EC 2.7.7.12). Catalysed by UDPglucose--hexose-1-phosphate uridylyltransferase: galT (NMQ05_15765).
(4) UDP-alpha-D-galactose <=> UDP-glucose. UDP-glucose <=> UDP-alpha-D-galactose (R00291, EC 5.1.3.2). Catalysed by UDP-glucose 4-epimerase: NMQ05_06280, galE (NMQ05_11470), galE (NMQ05_15775).

Leucine biosynthesis, 2-oxoisovalerate => 2-oxoisocaproate (module M00432, complete in this genome)
(1) 3-Methyl-2-oxobutanoic acid + Acetyl-CoA <=> alpha-Isopropylmalate. alpha-Isopropylmalate + CoA <=> Acetyl-CoA + 3-Methyl-2-oxobutanoic acid + H2O (R01213, EC 2.3.3.13). Catalysed by 2-isopropylmalate synthase: NMQ05_06965, leuA (NMQ05_07925).
(2) alpha-Isopropylmalate => (2R,3S)-3-Isopropylmalate. alpha-Isopropylmalate <=> 2-Isopropylmaleate + H2O (R03968, EC 4.2.1.33). Catalysed by 3-isopropylmalate/(R)-2-methylmalate dehydratase large subunit: leuC (NMQ05_09860); 3-isopropylmalate/(R)-2-methylmalate dehydratase small subunit: leuD (NMQ05_09855). Then: (2R,3S)-3-Isopropylmalate <=> 2-Isopropylmaleate + H2O (R04001, EC 4.2.1.33). Catalysed by 3-isopropylmalate/(R)-2-methylmalate dehydratase large subunit: leuC; 3-isopropylmalate/(R)-2-methylmalate dehydratase small subunit: leuD.
(3) (2R,3S)-3-Isopropylmalate <=> 4-Methyl-2-oxopentanoate. (2R,3S)-3-Isopropylmalate + NAD+ <=> (2S)-2-Isopropyl-3-oxosuccinate + NADH + H+ (R04426, EC 1.1.1.85). Catalysed by 3-isopropylmalate dehydrogenase: NMQ05_10030. Then: 4-Methyl-2-oxopentanoate + CO2 <=> (2S)-2-Isopropyl-3-oxosuccinate (R01652). Non-enzymatic.

dTDP-L-Rha biosynthesis, Glc-1P => dTDP-L-Rha (module M00793, complete in this genome)
(1) D-Glucose 1-phosphate <=> dTDP-glucose. dTTP + D-Glucose 1-phosphate <=> Diphosphate + dTDP-glucose (R02328, EC 2.7.7.24). Catalysed by glucose-1-phosphate thymidylyltransferase: rfbA (NMQ05_11495).
(2) dTDP-glucose <=> dTDP-4-oxo-6-deoxy-D-glucose. dTDP-glucose <=> dTDP-4-oxo-6-deoxy-D-glucose + H2O (R06513, EC 4.2.1.46). Catalysed by dTDP-glucose 4,6-dehydratase: rfbB (NMQ05_11500).
(3) dTDP-4-oxo-6-deoxy-D-glucose <=> dTDP-4-dehydro-beta-L-rhamnose (R06514, EC 5.1.3.13). Catalysed by dTDP-4-dehydrorhamnose 3,5-epimerase/reductase: NMQ05_11505.
(4) dTDP-4-dehydro-beta-L-rhamnose <=> dTDP-L-rhamnose. dTDP-L-rhamnose + NADP+ <=> dTDP-4-dehydro-beta-L-rhamnose + NADPH + H+ (R02777, EC 1.1.1.133). Catalysed by dTDP-4-dehydrorhamnose 3,5-epimerase/reductase: NMQ05_11505.

Lipoic acid biosynthesis, plants and bacteria, octanoyl-ACP => dihydrolipoyl-E2/H (module M00881, complete in this genome)
(1) Octanoyl-[acp] <=> [Lipoyl-carrier protein E2]-N6-octanoyl-L-lysine. Octanoyl-[acp] + Lipoyl-carrier protein E2 <=> [Lipoyl-carrier protein E2]-N6-octanoyl-L-lysine + Acyl-carrier protein (R12427, EC 2.3.1.181). Catalysed by lipoyl(octanoyl) transferase: lipB (NMQ05_09735).
(2) [Lipoyl-carrier protein E2]-N6-octanoyl-L-lysine <=> Enzyme N6-(dihydrolipoyl)lysine. [Lipoyl-carrier protein E2]-N6-octanoyl-L-lysine + [Fe-S] cluster scaffold protein carrying a [4Fe-4S]2+ cluster + 2 S-Adenosyl-L-methionine + 2 Reduced [2Fe-2S] ferredoxin + 8 H+ <=> Enzyme N6-(dihydrolipoyl)lysine + [Fe-S] cluster scaffold protein + 2 Hydrogen sulfide + 4 Fe2+ + 2 L-Methionine + 2 5'-Deoxyadenosine + 2 Oxidized [2Fe-2S] ferredoxin (R12423, EC 2.8.1.8). Catalysed by lipoyl synthase: lipA (NMQ05_09740).
(3) From the substrate of step 1: Octanoyl-[acp] <=> [Glycine cleavage system H]-N6-octanoyl-L-lysine. Octanoyl-[acp] + Glycine cleavage system H <=> [Glycine cleavage system H]-N6-octanoyl-L-lysine + Acyl-carrier protein (R12428, EC 2.3.1.181). Catalysed by lipoyl(octanoyl) transferase: lipB.
(4) [Glycine cleavage system H]-N6-octanoyl-L-lysine <=> Dihydrolipoylprotein. [Glycine cleavage system H]-N6-octanoyl-L-lysine + [Fe-S] cluster scaffold protein carrying a [4Fe-4S]2+ cluster + 2 S-Adenosyl-L-methionine + 2 Reduced [2Fe-2S] ferredoxin + 8 H+ <=> Dihydrolipoylprotein + [Fe-S] cluster scaffold protein + 2 Hydrogen sulfide + 4 Fe2+ + 2 L-Methionine + 2 5'-Deoxyadenosine + 2 Oxidized [2Fe-2S] ferredoxin (R12424, EC 2.8.1.8). Catalysed by lipoyl synthase: lipA.

Thiamine salvage pathway, HMP/HET => TMP (module M00899, complete in this genome)
(1) 5-(2-Hydroxyethyl)-4-methylthiazole <=> 4-Methyl-5-(2-phosphooxyethyl)thiazole. ATP + 5-(2-Hydroxyethyl)-4-methylthiazole <=> ADP + 4-Methyl-5-(2-phosphooxyethyl)thiazole (R04448, EC 2.7.1.50). Catalysed by hydroxyethylthiazole kinase: thiM (NMQ05_06665).
(2) New starting compound: 4-Amino-5-hydroxymethyl-2-methylpyrimidine <=> 4-Amino-2-methyl-5-(phosphooxymethyl)pyrimidine. ATP + 4-Amino-5-hydroxymethyl-2-methylpyrimidine <=> ADP + 4-Amino-2-methyl-5-(phosphooxymethyl)pyrimidine (R03471, EC 2.7.1.49). Catalysed by hydroxymethylpyrimidine kinase / phosphomethylpyrimidine kinase / thiamine-phosphate diphosphorylase: NMQ05_06670.
(3) 4-Amino-2-methyl-5-(phosphooxymethyl)pyrimidine <=> 4-Amino-5-hydroxymethyl-2-methylpyrimidine diphosphate. ATP + 4-Amino-2-methyl-5-(phosphooxymethyl)pyrimidine <=> ADP + 4-Amino-5-hydroxymethyl-2-methylpyrimidine diphosphate (R04509, EC 2.7.4.7). Catalysed by hydroxymethylpyrimidine kinase / phosphomethylpyrimidine kinase / thiamine-phosphate diphosphorylase: NMQ05_06670.
(4) 4-Amino-5-hydroxymethyl-2-methylpyrimidine diphosphate + 4-Methyl-5-(2-phosphooxyethyl)thiazole <=> Thiamin monophosphate. 4-Amino-5-hydroxymethyl-2-methylpyrimidine diphosphate + 4-Methyl-5-(2-phosphooxyethyl)thiazole <=> Diphosphate + Thiamin monophosphate (R03223, EC 2.5.1.3). Catalysed by hydroxymethylpyrimidine kinase / phosphomethylpyrimidine kinase / thiamine-phosphate diphosphorylase: NMQ05_06670.

Serine biosynthesis, glycerate-3P => serine (module M00020, complete in this genome)
(1) 3-Phospho-D-glycerate <=> 3-Phosphonooxypyruvate. 3-Phospho-D-glycerate + NAD+ <=> 3-Phosphonooxypyruvate + NADH + H+ (R01513, EC 1.1.1.95). Catalysed by D-3-phosphoglycerate dehydrogenase / 2-oxoglutarate reductase: NMQ05_00930, serA (NMQ05_10045), NMQ05_16020.
(2) 3-Phosphonooxypyruvate <=> O-Phospho-L-serine. O-Phospho-L-serine + 2-Oxoglutarate <=> 3-Phosphonooxypyruvate + L-Glutamate (R04173, EC 2.6.1.52). Catalysed by phosphoserine aminotransferase: serC (NMQ05_13500).
(3) O-Phospho-L-serine <=> L-Serine. O-Phospho-L-serine + H2O <=> L-Serine + Orthophosphate (R00582, EC 3.1.3.3). Catalysed by phosphoserine phosphatase: serB (NMQ05_08165).

C10-C20 isoprenoid biosynthesis, bacteria (module M00364, complete in this genome)
(1) Dimethylallyl diphosphate + Isopentenyl diphosphate <=> Geranyl diphosphate. Dimethylallyl diphosphate + Isopentenyl diphosphate <=> Diphosphate + Geranyl diphosphate (R01658, EC 2.5.1.1). Catalysed by geranylgeranyl diphosphate synthase, type I: NMQ05_07125; geranylgeranyl diphosphate synthase, type II: NMQ05_13445.
(2) Geranyl diphosphate + Isopentenyl diphosphate <=> trans,trans-Farnesyl diphosphate. Geranyl diphosphate + Isopentenyl diphosphate <=> Diphosphate + trans,trans-Farnesyl diphosphate (R02003, EC 2.5.1.10). Catalysed by geranylgeranyl diphosphate synthase, type I: NMQ05_07125; geranylgeranyl diphosphate synthase, type II: NMQ05_13445.
(3) trans,trans-Farnesyl diphosphate + Isopentenyl diphosphate <=> Geranylgeranyl diphosphate. trans,trans-Farnesyl diphosphate + Isopentenyl diphosphate <=> Diphosphate + Geranylgeranyl diphosphate (R02061, EC 2.5.1.29). Catalysed by geranylgeranyl diphosphate synthase, type I: NMQ05_07125; geranylgeranyl diphosphate synthase, type II: NMQ05_13445.

Proline biosynthesis, glutamate => proline (module M00015, complete in this genome)
(1) L-Glutamate <=> L-Glutamyl 5-phosphate. ATP + L-Glutamate <=> ADP + L-Glutamyl 5-phosphate (R00239, EC 2.7.2.11). Catalysed by glutamate 5-kinase: proB (NMQ05_07685).
(2) L-Glutamyl 5-phosphate <=> L-Glutamate 5-semialdehyde. L-Glutamate 5-semialdehyde + Orthophosphate + NADP+ <=> L-Glutamyl 5-phosphate + NADPH + H+ (R03313, EC 1.2.1.41). Catalysed by glutamate-5-semialdehyde dehydrogenase: NMQ05_07690.
(3) L-Glutamate 5-semialdehyde <=> (S)-1-Pyrroline-5-carboxylate. L-Glutamate 5-semialdehyde <=> (S)-1-Pyrroline-5-carboxylate + H2O (R03314). Non-enzymatic.
(4) (S)-1-Pyrroline-5-carboxylate <=> L-Proline. L-Proline + NADP+ <=> (S)-1-Pyrroline-5-carboxylate + NADPH + H+ (R01251, EC 1.5.1.2). Catalysed by pyrroline-5-carboxylate reductase: proC (NMQ05_03610).

GDP-Man biosynthesis, Fru-6P => GDP-Man (module M01000, complete in this genome)
(1) D-Fructose 6-phosphate <=> D-Mannose 6-phosphate. D-Mannose 6-phosphate <=> D-Fructose 6-phosphate (R00772, EC 5.3.1.8). Catalysed by mannose-6-phosphate isomerase: manA (NMQ05_11385).
(2) D-Mannose 6-phosphate <=> D-Mannose 1-phosphate (R01818, EC 5.4.2.8). Catalysed by phosphomannomutase: NMQ05_06335.
(3) D-Mannose 1-phosphate <=> GDP-mannose. GTP + D-Mannose 1-phosphate <=> Diphosphate + GDP-mannose (R00885, EC 2.7.7.13). Catalysed by mannose-1-phosphate guanylyltransferase: NMQ05_06225.

Cysteine biosynthesis, serine => cysteine (module M00021, complete in this genome)
(1) L-Serine <=> O-Acetyl-L-serine. L-Serine + Acetyl-CoA <=> O-Acetyl-L-serine + CoA (R00586, EC 2.3.1.30). Catalysed by serine O-acetyltransferase: cysE (NMQ05_10780).
(2) O-Acetyl-L-serine + Hydrogen sulfide <=> L-Cysteine. O-Acetyl-L-serine + Hydrogen sulfide <=> L-Cysteine + Acetate (R00897, EC 2.5.1.47). Catalysed by cysteine synthase: cysK (NMQ05_10775).

Phosphate acetyltransferase-acetate kinase pathway, acetyl-CoA => acetate (module M00579, complete in this genome)
(1) Acetyl-CoA <=> Acetyl phosphate. Acetyl-CoA + Orthophosphate <=> CoA + Acetyl phosphate (R00230, EC 2.3.1.8). Catalysed by phosphate acetyltransferase: pta (NMQ05_14000).
(2) Acetyl phosphate <=> Acetate. ATP + Acetate <=> ADP + Acetyl phosphate (R00315, EC 2.7.2.1). Catalysed by acetate kinase: NMQ05_13995.

Proline degradation, proline => glutamate (module M00970, complete in this genome)
(1) L-Proline <=> (S)-1-Pyrroline-5-carboxylate. L-Proline + Quinone <=> (S)-1-Pyrroline-5-carboxylate + Hydroquinone (R01253, EC 1.5.5.2). Catalysed by RHH-type transcriptional regulator, proline utilization regulon repressor / proline dehydrogenase / delta 1-pyrroline-5-carboxylate dehydrogenase: NMQ05_15905, NMQ05_16625.
(2) (S)-1-Pyrroline-5-carboxylate <=> L-Glutamate 5-semialdehyde. L-Glutamate 5-semialdehyde <=> (S)-1-Pyrroline-5-carboxylate + H2O (R03314). Non-enzymatic.
(3) L-Glutamate 5-semialdehyde <=> L-Glutamate. L-Glutamate 5-semialdehyde + NADP+ + H2O <=> L-Glutamate + NADPH + H+ (R13148, EC 1.2.1.88). Catalysed by RHH-type transcriptional regulator, proline utilization regulon repressor / proline dehydrogenase / delta 1-pyrroline-5-carboxylate dehydrogenase: NMQ05_15905, NMQ05_16625.

beta-Oxidation (module M00087, partly present)
(1) Palmitoyl-CoA <=> trans-Hexadec-2-enoyl-CoA. Palmitoyl-CoA + FAD <=> trans-Hexadec-2-enoyl-CoA + FADH2 (R01279, EC 1.3.3.6, 1.3.8.7). Catalysed by acyl-CoA oxidase: NMQ05_02420; acyl-CoA dehydrogenase: NMQ05_02285.
(2) trans-Hexadec-2-enoyl-CoA <=> (S)-3-Hydroxyhexadecanoyl-CoA. (S)-3-Hydroxyhexadecanoyl-CoA <=> trans-Hexadec-2-enoyl-CoA + H2O (R04738, EC 4.2.1.17). Catalysed by enoyl-CoA hydratase: NMQ05_15955.
(3) (S)-3-Hydroxyhexadecanoyl-CoA <=> 3-Oxopalmitoyl-CoA. Reaction R04737. No gene is listed for this step.
(4) 3-Oxopalmitoyl-CoA <=> Tetradecanoyl-CoA + Acetyl-CoA. Tetradecanoyl-CoA + Acetyl-CoA <=> CoA + 3-Oxopalmitoyl-CoA (R03991, EC 2.3.1.16). Catalysed by acetyl-CoA acyltransferase: NMQ05_15920, NMQ05_08500.
(5) Tetradecanoyl-CoA <=> trans-Tetradec-2-enoyl-CoA. Tetradecanoyl-CoA + FAD <=> trans-Tetradec-2-enoyl-CoA + FADH2 (R03990, EC 1.3.3.6, 1.3.8.7). Catalysed by acyl-CoA oxidase: NMQ05_02420; acyl-CoA dehydrogenase: NMQ05_02285.
(6) trans-Tetradec-2-enoyl-CoA <=> (S)-3-Hydroxytetradecanoyl-CoA. (S)-3-Hydroxytetradecanoyl-CoA <=> trans-Tetradec-2-enoyl-CoA + H2O (R04740, EC 4.2.1.17). Catalysed by enoyl-CoA hydratase: NMQ05_15955.
(7) (S)-3-Hydroxytetradecanoyl-CoA <=> 3-Oxotetradecanoyl-CoA. Reaction R04739. No gene is listed for this step.
(8) 3-Oxotetradecanoyl-CoA <=> Lauroyl-CoA + Acetyl-CoA. Lauroyl-CoA + Acetyl-CoA <=> CoA + 3-Oxotetradecanoyl-CoA (R03858, EC 2.3.1.16). Catalysed by acetyl-CoA acyltransferase: NMQ05_15920, NMQ05_08500.
(9) Lauroyl-CoA <=> 2-trans-Dodecenoyl-CoA. Lauroyl-CoA + FAD <=> 2-trans-Dodecenoyl-CoA + FADH2 (R03857, EC 1.3.3.6, 1.3.8.7). Catalysed by acyl-CoA oxidase: NMQ05_02420; acyl-CoA dehydrogenase: NMQ05_02285.
(10) 2-trans-Dodecenoyl-CoA <=> (S)-3-Hydroxydodecanoyl-CoA. (S)-3-Hydroxydodecanoyl-CoA <=> 2-trans-Dodecenoyl-CoA + H2O (R04170, EC 4.2.1.17). Catalysed by enoyl-CoA hydratase: NMQ05_15955.
(11) (S)-3-Hydroxydodecanoyl-CoA <=> 3-Oxododecanoyl-CoA. Reaction R04741. No gene is listed for this step.
(12) 3-Oxododecanoyl-CoA <=> Decanoyl-CoA + Acetyl-CoA. Decanoyl-CoA + Acetyl-CoA <=> CoA + 3-Oxododecanoyl-CoA (R04742, EC 2.3.1.16). Catalysed by acetyl-CoA acyltransferase: NMQ05_15920, NMQ05_08500.
(13) Decanoyl-CoA <=> trans-Dec-2-enoyl-CoA. Decanoyl-CoA + FAD <=> trans-Dec-2-enoyl-CoA + FADH2 (R04754, EC 1.3.3.6, 1.3.8.7). Catalysed by acyl-CoA oxidase: NMQ05_02420; acyl-CoA dehydrogenase: NMQ05_02285.
(14) trans-Dec-2-enoyl-CoA <=> (S)-Hydroxydecanoyl-CoA. (S)-Hydroxydecanoyl-CoA <=> trans-Dec-2-enoyl-CoA + H2O (R04744, EC 4.2.1.17). Catalysed by enoyl-CoA hydratase: NMQ05_15955.
(15) (S)-Hydroxydecanoyl-CoA <=> 3-Oxodecanoyl-CoA. Reaction R04743. No gene is listed for this step.
(16) 3-Oxodecanoyl-CoA <=> Octanoyl-CoA + Acetyl-CoA. Octanoyl-CoA + Acetyl-CoA <=> CoA + 3-Oxodecanoyl-CoA (R03778, EC 2.3.1.16). Catalysed by acetyl-CoA acyltransferase: NMQ05_15920, NMQ05_08500.
(17) Octanoyl-CoA <=> trans-Oct-2-enoyl-CoA. Octanoyl-CoA + FAD <=> trans-Oct-2-enoyl-CoA + FADH2 (R03777, EC 1.3.3.6, 1.3.8.7). Catalysed by acyl-CoA oxidase: NMQ05_02420; acyl-CoA dehydrogenase: NMQ05_02285.
(18) trans-Oct-2-enoyl-CoA <=> (S)-3-Hydroxyoctanoyl-CoA. (S)-3-Hydroxyoctanoyl-CoA <=> trans-Oct-2-enoyl-CoA + H2O (R04746, EC 4.2.1.17). Catalysed by enoyl-CoA hydratase: NMQ05_15955.
(19) (S)-3-Hydroxyoctanoyl-CoA <=> 3-Oxooctanoyl-CoA. Reaction R04745. No gene is listed for this step.
(20) 3-Oxooctanoyl-CoA <=> Hexanoyl-CoA + Acetyl-CoA. Hexanoyl-CoA + Acetyl-CoA <=> CoA + 3-Oxooctanoyl-CoA (R04747, EC 2.3.1.16). Catalysed by acetyl-CoA acyltransferase: NMQ05_15920, NMQ05_08500.
(21) Hexanoyl-CoA <=> trans-Hex-2-enoyl-CoA. Hexanoyl-CoA + FAD <=> trans-Hex-2-enoyl-CoA + FADH2 (R04751, EC 1.3.3.6, 1.3.8.7). Catalysed by acyl-CoA oxidase: NMQ05_02420; acyl-CoA dehydrogenase: NMQ05_02285.
(22) trans-Hex-2-enoyl-CoA <=> (S)-Hydroxyhexanoyl-CoA. (S)-Hydroxyhexanoyl-CoA <=> trans-Hex-2-enoyl-CoA + H2O (R04749, EC 4.2.1.17). Catalysed by enoyl-CoA hydratase: NMQ05_15955.
(23) (S)-Hydroxyhexanoyl-CoA <=> 3-Oxohexanoyl-CoA. Reaction R04748. No gene is listed for this step.
(24) 3-Oxohexanoyl-CoA <=> Butanoyl-CoA + Acetyl-CoA. Acetyl-CoA + Butanoyl-CoA <=> CoA + 3-Oxohexanoyl-CoA (R01177, EC 2.3.1.16, 2.3.1.9). Catalysed by acetyl-CoA C-acetyltransferase: NMQ05_10155, NMQ05_15920; acetyl-CoA acyltransferase: NMQ05_15920, NMQ05_08500.
(25) Butanoyl-CoA <=> Crotonoyl-CoA. Butanoyl-CoA + FAD <=> FADH2 + Crotonoyl-CoA (R01175, EC 1.3.3.6, 1.3.8.7). Catalysed by acyl-CoA oxidase: NMQ05_02420; acyl-CoA dehydrogenase: NMQ05_02285.
(26) Crotonoyl-CoA <=> (S)-3-Hydroxybutanoyl-CoA. (S)-3-Hydroxybutanoyl-CoA <=> Crotonoyl-CoA + H2O (R03026, EC 4.2.1.150, 4.2.1.17). Catalysed by enoyl-CoA hydratase: NMQ05_15955; short-chain-enoyl-CoA hydratase: NMQ05_05820.
(27) (S)-3-Hydroxybutanoyl-CoA <=> Acetoacetyl-CoA. Reaction R01975. No gene is listed for this step.
(28) Acetoacetyl-CoA <=> Acetyl-CoA. 2 Acetyl-CoA <=> CoA + Acetoacetyl-CoA (R00238, EC 2.3.1.16, 2.3.1.9). Catalysed by acetyl-CoA C-acetyltransferase: NMQ05_10155, NMQ05_15920; acetyl-CoA acyltransferase: NMQ05_15920, NMQ05_08500.

Tetrahydrofolate biosynthesis, GTP => THF (module M00126, partly present)
(1) GTP <=> Formamidopyrimidine nucleoside triphosphate. GTP + H2O <=> Formamidopyrimidine nucleoside triphosphate (R00428, EC 3.5.4.16). Catalysed by GTP cyclohydrolase IA: NMQ05_02865.
(2) Formamidopyrimidine nucleoside triphosphate <=> 2,5-Diaminopyrimidine nucleoside triphosphate. Formamidopyrimidine nucleoside triphosphate + H2O <=> 2,5-Diaminopyrimidine nucleoside triphosphate + Formate (R05046, EC 3.5.4.16). Catalysed by GTP cyclohydrolase IA: NMQ05_02865.
(3) 2,5-Diaminopyrimidine nucleoside triphosphate <=> 2,5-Diamino-6-(5'-triphosphoryl-3',4'-trihydroxy-2'-oxopentyl)-amino-4-oxopyrimidine (R05048, EC 3.5.4.16). Catalysed by GTP cyclohydrolase IA: NMQ05_02865.
(4) 2,5-Diamino-6-(5'-triphosphoryl-3',4'-trihydroxy-2'-oxopentyl)-amino-4-oxopyrimidine <=> 7,8-Dihydroneopterin 3'-triphosphate. 7,8-Dihydroneopterin 3'-triphosphate + H2O <=> 2,5-Diamino-6-(5'-triphosphoryl-3',4'-trihydroxy-2'-oxopentyl)-amino-4-oxopyrimidine (R04639, EC 3.5.4.16). Catalysed by GTP cyclohydrolase IA: NMQ05_02865.
(5) 7,8-Dihydroneopterin 3'-triphosphate <=> Dihydroneopterin phosphate. Reaction R04638. No gene is listed for this step.
(6) Dihydroneopterin phosphate <=> 7,8-Dihydroneopterin. Reaction R04621. No gene is listed for this step.
